A KEGG organism pathway
Organism: Shewanella sp. H8 (Prokaryotes > Bacteria > other Gammaproteobacteria > Shewanella)
The steps and any description are KEGG's general ones. This genome's genes are matched to them by orthology.

[Reactions]
- Phosphatidylcholine <=> Arachidonate. Phosphatidylcholine + H2O <=> 1-Acyl-sn-glycero-3-phosphocholine + Arachidonate (R01317, EC 3.1.1.4). Catalysed by phospholipase A1/A2: ABIS04_03305.
- Leukotriene A4 => Leukotriene B4. Leukotriene A4 + H2O <=> Leukotriene B4 (R03057, EC 3.3.2.6). Catalysed by leukotriene-A4 hydrolase: ABIS04_05665.

This pathway is Arachidonic acid metabolism - Shewanella sp. H8.
KEGG pathway sheh00590
Class: Metabolism > Lipid metabolism
